# Lipopolysaccharide biosynthesis - Prochlorococcus marinus MIT 9312
KEGG pathway pmi00540
Organism: Prochlorococcus marinus MIT 9312 (Prokaryotes > Bacteria > Cyanobacteriota > Prochlorococcus)
Derived from the reference map by orthology, which does not show that the pathway is active here.
Class: Metabolism > Glycan biosynthesis and metabolism

Reactions
  UDP-N-acetyl-alpha-D-glucosamine => UDP-3-O-(3-hydroxytetradecanoyl)-N-acetylglucosamine. (3R)-3-Hydroxytetradecanoyl-[acyl-carrier protein] + UDP-N-acetyl-alpha-D-glucosamine <=> Acyl-carrier protein + UDP-3-O-(3-hydroxytetradecanoyl)-N-acetylglucosamine (R04567, EC 2.3.1.129). Catalysed by UDP-N-acetylglucosamine acyltransferase: PMT9312_1433.
  UDP-3-O-(3-hydroxytetradecanoyl)-N-acetylglucosamine => UDP-3-O-(3-hydroxytetradecanoyl)-D-glucosamine. UDP-3-O-(3-hydroxytetradecanoyl)-N-acetylglucosamine + H2O <=> UDP-3-O-(3-hydroxytetradecanoyl)-D-glucosamine + Acetate (R04587, EC 3.5.1.108). Catalysed by UDP-3-O-[3-hydroxymyristoyl] N-acetylglucosamine deacetylase: PMT9312_1435.
  UDP-3-O-(3-hydroxytetradecanoyl)-D-glucosamine => UDP-2,3-bis(3-hydroxytetradecanoyl)glucosamine. UDP-3-O-(3-hydroxytetradecanoyl)-D-glucosamine + (3R)-3-Hydroxytetradecanoyl-[acyl-carrier protein] <=> UDP-2,3-bis(3-hydroxytetradecanoyl)glucosamine + Acyl-carrier protein (R04550, EC 2.3.1.191). Catalysed by UDP-3-O-[3-hydroxymyristoyl] glucosamine N-acyltransferase: PMT9312_0795.
  UDP-2,3-bis(3-hydroxytetradecanoyl)glucosamine + Lipid X => Lipid A disaccharide. UDP-2,3-bis(3-hydroxytetradecanoyl)glucosamine + Lipid X <=> UDP + Lipid A disaccharide (R04606, EC 2.4.1.182). Catalysed by lipid-A-disaccharide synthase: PMT9312_1432.
